Cardiolipin Biosynthesis CL(a-13:0/i-16:0/21:0/21:0) (SMP0439167)

Organism: Homo sapiens
Category: Metabolite Pathway / Metabolic

Description:
Cardiolipin (CL) is an important component of the inner mitochondrial membrane where it constitutes about 20% of the total lipid composition. It is essential for the optimal function of numerous enzymes that are involved in mitochondrial energy metabolism (Wikipedia). Cardiolipin biosynthesis occurs mainly in the mitochondria, but there also exists an alternative synthesis route for CDP-diacylglycerol that takes place in the endoplasmic reticulum. This second route may supplement this pathway. All membrane-localized enzymes are coloured dark green in the image. First, dihydroxyacetone phosphate (or glycerone phosphate) from glycolysis is used by the cytosolic enzyme glycerol-3-phosphate dehydrogenase [NAD(+)] to synthesize sn-glycerol 3-phosphate. Second, the mitochondrial outer membrane enzyme glycerol-3-phosphate acyltransferase esterifies an acyl-group to the sn-1 position of sn-glycerol 3-phosphate to form 1-acyl-sn-glycerol 3-phosphate (lysophosphatidic acid or LPA). Third, the enzyme 1-acyl-sn-glycerol-3-phosphate acyltransferase converts LPA into phosphatidic acid (PA or 1,2-diacyl-sn-glycerol 3-phosphate) by esterifying an acyl-group to the sn-2 position of the glycerol backbone. PA is then transferred to the inner mitochondrial membrane to continue cardiolipin synthesis. Fourth, magnesium-dependent phosphatidate cytidylyltransferase catalyzes the conversion of PA into CDP-diacylglycerol. Fifth, CDP-diacylglycerol--glycerol-3-phosphate 3-phosphatidyltransferase synthesizes phosphatidylglycerophosphate (PGP). Sixth, phosphatidylglycerophosphatase and protein-tyrosine phosphatase dephosphorylates PGP to form phosphatidylglycerol (PG). Last, cardiolipin synthase catalyzes the synthesis of cardiolipin by transferring a phosphatidyl group from a second CDP-diacylglycerol to PG. It requires a divalent metal cation cofactor.

References:
PMID 16678169, PMID 21173190, PMID 22409430, PMID 16460752, PMID 24549054, PMID 7772607, PMID 14702039, PMID 17974005